# Biosynthesis of secondary metabolites - Stenotrophomonas sp. P2112 (part 2 of 2)
KEGG pathway stez01110
Organism: Stenotrophomonas sp. P2112 (Prokaryotes > Bacteria > other Gammaproteobacteria > Stenotrophomonas)
The steps and any description are KEGG's general ones. This genome's genes are matched to them by orthology.
Only part of this genome's gene assignments is listed here.

Further reactions
* L-Glutamine <=> Carbamoyl phosphate. 2 ATP + L-Glutamine + HCO3- + H2O <=> 2 ADP + Orthophosphate + L-Glutamate + Carbamoyl phosphate (R00575, EC 6.3.5.5). Catalysed by carbamoyl-phosphate synthase large subunit: carB (ACEPA4_09265); carbamoyl-phosphate synthase small subunit: carA (ACEPA4_09260).
* N-(L-Arginino)succinate <=> L-Arginine. N-(L-Arginino)succinate <=> Fumarate + L-Arginine (R01086, EC 4.3.2.1). Catalysed by argininosuccinate lyase: argH (ACEPA4_13465).
* L-Arogenate <=> L-Phenylalanine. L-Arogenate <=> L-Phenylalanine + H2O + CO2 (R00691, EC 4.2.1.51). Catalysed by chorismate mutase / prephenate dehydratase: pheA.
* L-Histidine => Hercynine. L-Histidine + 3 S-Adenosyl-L-methionine + H+ <=> Hercynine + 3 S-Adenosyl-L-homocysteine (R01169, EC 2.1.1.44). Catalysed by L-histidine Nalpha-methyltransferase: egtD (ACEPA4_19900).
* trans,trans-Farnesyl diphosphate <=> di-trans,poly-cis-Undecaprenyl diphosphate. trans,trans-Farnesyl diphosphate + 8 Isopentenyl diphosphate <=> di-trans,poly-cis-Undecaprenyl diphosphate + 8 Diphosphate (R06447, EC 2.5.1.31). Catalysed by undecaprenyl diphosphate synthase: uppS (ACEPA4_06595).
* Acyl-carrier protein + Malonyl-CoA <=> Malonyl-[acyl-carrier protein]. Malonyl-CoA + Acyl-carrier protein <=> CoA + Malonyl-[acyl-carrier protein] (R01626, EC 2.3.1.39). Catalysed by [acyl-carrier-protein] S-malonyltransferase: fabD (ACEPA4_04680), mdcH (ACEPA4_05530).
* Acetyl-CoA <=> Malonyl-CoA. ATP + Acetyl-CoA + HCO3- <=> ADP + Orthophosphate + Malonyl-CoA (R00742, EC 6.4.1.2). Catalysed by acetyl-CoA carboxylase, biotin carboxylase subunit: accC (ACEPA4_18030); acetyl-CoA carboxylase carboxyl transferase subunit beta: accD (ACEPA4_14085); acetyl-CoA carboxylase biotin carboxyl carrier protein: accB (ACEPA4_18025).
* Acetate <=> Acetyl-CoA. ATP + Acetate + CoA <=> AMP + Diphosphate + Acetyl-CoA (R00235, EC 6.2.1.1). Catalysed by acetyl-CoA synthetase: acs (ACEPA4_19720).
* Propanoyl-CoA + Acetyl-CoA <=> 2-Methylacetoacetyl-CoA. Propanoyl-CoA + Acetyl-CoA <=> CoA + 2-Methylacetoacetyl-CoA (R00927, EC 2.3.1.16). Catalysed by acetyl-CoA acyltransferase: ACEPA4_08500.
* cis-beta-D-Glucosyl-2-hydroxycinnamate <=> cis-2-Hydroxycinnamate. cis-beta-D-Glucosyl-2-hydroxycinnamate + H2O <=> cis-2-Hydroxycinnamate + D-Glucose (R04998, EC 3.2.1.21). Catalysed by beta-glucosidase: ACEPA4_01895, ACEPA4_10435.
* Malonyl-CoA <=> Dodecanoyl-[acyl-carrier protein]. Malonyl-CoA + Acetyl-CoA <=> Dodecanoyl-[acyl-carrier protein] (R11671). Catalysed by [acyl-carrier-protein] S-malonyltransferase: fabD, mdcH.
* Pyruvate <=> Phosphoenolpyruvate. ATP + Pyruvate <=> ADP + Phosphoenolpyruvate (R00200, EC 2.7.1.40). Catalysed by pyruvate kinase: pyk (ACEPA4_15995).
* Pyruvate <=> Acetyl-CoA. Pyruvate + CoA + NAD+ <=> Acetyl-CoA + CO2 + NADH + H+ (R00209, EC 1.2.1.104). Catalysed by pyruvate dehydrogenase E1 component: aceE (ACEPA4_02060); dihydrolipoyl dehydrogenase: lpdA; pyruvate dehydrogenase E2 component (dihydrolipoyllysine-residue acetyltransferase): aceF (ACEPA4_17495).
* Dimethylallyl diphosphate <=> tRNA containing 6-isopentenyladenosine. Dimethylallyl diphosphate + tRNA adenine <=> Diphosphate + tRNA containing 6-isopentenyladenosine (R01122, EC 2.5.1.75). Catalysed by tRNA dimethylallyltransferase: miaA (ACEPA4_07635).
* Dimethylallyl diphosphate <=> 1-Hydroxy-2-methyl-2-butenyl 4-diphosphate. Dimethylallyl diphosphate + 2 Oxidized ferredoxin + H2O <=> 1-Hydroxy-2-methyl-2-butenyl 4-diphosphate + 2 Reduced ferredoxin + 2 H+ (R08210, EC 1.17.7.4). Catalysed by 4-hydroxy-3-methylbut-2-en-1-yl diphosphate reductase: ispH.
* Menaquinone <=> Menaquinol. Menaquinone + H+ + NADH <=> Menaquinol + NAD+ (R02964, EC 1.6.5.2). Catalysed by NAD(P)H dehydrogenase (quinone): wrbA (ACEPA4_03770).
* 2,3-Dihydroxybenzoate <=> Enterochelin. 6 ATP + 3 2,3-Dihydroxybenzoate + 3 L-Serine <=> Enterochelin + 6 AMP + 6 Diphosphate (R07644, EC 6.3.2.14). Catalysed by L-serine---[L-seryl-carrier protein] ligase: ACEPA4_11530.
* Phylloquinol <=> Phylloquinone. Phylloquinone + NADH + H+ <=> Phylloquinol + NAD+ (R03816, EC 1.6.5.2). Catalysed by NAD(P)H dehydrogenase (quinone): wrbA.
* L-Valine <=> 3-Methyl-2-oxobutanoic acid. L-Valine + Pyruvate <=> 3-Methyl-2-oxobutanoic acid + L-Alanine (R01215, EC 2.6.1.66). Catalysed by alanine-synthesizing transaminase: ACEPA4_16750.
* 2-Oxoglutarate <=> Succinyl-CoA. 2-Oxoglutarate + CoA + NAD+ <=> Succinyl-CoA + CO2 + NADH + H+ (R08549, EC 1.2.1.105). Catalysed by 2-oxoglutarate dehydrogenase E1 component: ACEPA4_13010; dihydrolipoyl dehydrogenase: lpdA; 2-oxoglutarate dehydrogenase E2 component (dihydrolipoamide succinyltransferase): sucB (ACEPA4_13015).
* L-Glutamate <=> 2-Oxoglutarate. 2 L-Glutamate + NADP+ <=> L-Glutamine + 2-Oxoglutarate + NADPH + H+ (R00114, EC 1.4.1.13). Catalysed by glutamate synthase (NADPH) large chain: gltB (ACEPA4_00305).
* L-Glutamate <=> L-Glutamyl 5-phosphate. ATP + L-Glutamate <=> ADP + L-Glutamyl 5-phosphate (R00239, EC 2.7.2.11). Catalysed by glutamate 5-kinase: proB (ACEPA4_13455).
* Uroporphyrinogen I <=> Coproporphyrinogen I. Uroporphyrinogen I <=> Coproporphyrinogen I + 4 CO2 (R04972, EC 4.1.1.37). Catalysed by uroporphyrinogen decarboxylase: hemE.
* Heme <=> Heme O. Heme + H2O + trans,trans-Farnesyl diphosphate <=> Heme O + Diphosphate (R07411, EC 2.5.1.141). Catalysed by heme o synthase: cyoE (ACEPA4_01835).
* Heme O <=> Heme A. Heme O + H2O + 2 Acceptor <=> Heme A + 2 Reduced acceptor (R07412, EC 1.17.99.9). Catalysed by heme a synthase: ACEPA4_01830.
* 3-Phospho-D-glycerate <=> 3-Phosphonooxypyruvate. 3-Phospho-D-glycerate + NAD+ <=> 3-Phosphonooxypyruvate + NADH + H+ (R01513, EC 1.1.1.95). Catalysed by D-3-phosphoglycerate dehydrogenase / 2-oxoglutarate reductase: serA (ACEPA4_09160).
* O-Phospho-L-serine <=> 3-Phosphonooxypyruvate. O-Phospho-L-serine + 2-Oxoglutarate <=> 3-Phosphonooxypyruvate + L-Glutamate (R04173, EC 2.6.1.52). Catalysed by phosphoserine aminotransferase: serC (ACEPA4_12560).
* L-Serine <=> L-Cysteine. L-Serine + Hydrogen sulfide <=> L-Cysteine + H2O (R00891, EC 4.2.1.22). Catalysed by cystathionine beta-synthase: ACEPA4_02660.
* L-Serine <=> L-Cystathionine. L-Serine + L-Homocysteine <=> L-Cystathionine + H2O (R01290, EC 4.2.1.22). Catalysed by cystathionine beta-synthase: ACEPA4_02660.
* L-Cystathionine <=> L-Cysteine. L-Cystathionine + H2O <=> L-Cysteine + Ammonia + 2-Oxobutanoate (R01001, EC 4.4.1.1). Catalysed by cystathionine gamma-lyase: ACEPA4_02665.
* L-Homocysteine <=> L-Methionine. 5-Methyltetrahydrofolate + L-Homocysteine <=> Tetrahydrofolate + L-Methionine (R00946, EC 2.1.1.13). Catalysed by 5-methyltetrahydrofolate--homocysteine methyltransferase: metH (ACEPA4_12915).
* 2-(2'-Methylthio)ethylmalic acid <=> 3-(2'-Methylthio)ethylmalic acid (R08620, EC 4.2.1.170). Catalysed by 3-isopropylmalate/(R)-2-methylmalate dehydratase large subunit: leuC.
* 2-Oxo-5-methylthiopentanoic acid <=> Homomethionine. 2-Oxo-5-methylthiopentanoic acid + L-Amino acid <=> Homomethionine + 2-Oxo acid (R08622, EC 2.6.1.-). Catalysed by branched-chain amino acid aminotransferase: ACEPA4_03750.
* 2-Phospho-D-glycerate <=> Phosphoenolpyruvate. 2-Phospho-D-glycerate <=> Phosphoenolpyruvate + H2O (R00658, EC 4.2.1.11). Catalysed by enolase 1/2/3: eno (ACEPA4_07550).
* 2-Phospho-D-glycerate <=> 3-Phospho-D-glycerate (R01518, EC 5.4.2.11). Catalysed by 2,3-bisphosphoglycerate-dependent phosphoglycerate mutase: gpmA (ACEPA4_06260).
* Ammonia <=> L-Glutamine. L-Glutamine + H2O <=> L-Glutamate + Ammonia (R00256, EC 6.3.5.5). Catalysed by carbamoyl-phosphate synthase large subunit: carB; carbamoyl-phosphate synthase small subunit: carA.
* L-Proline <=> (S)-1-Pyrroline-5-carboxylate. L-Proline + NAD+ <=> (S)-1-Pyrroline-5-carboxylate + NADH + H+ (R01248, EC 1.5.1.2). Catalysed by pyrroline-5-carboxylate reductase: proC (ACEPA4_04855).
* L-Proline <=> (S)-1-Pyrroline-5-carboxylate. L-Proline + NADP+ <=> (S)-1-Pyrroline-5-carboxylate + NADPH + H+ (R01251, EC 1.5.1.2). Catalysed by pyrroline-5-carboxylate reductase: proC.
* L-Proline <=> (S)-1-Pyrroline-5-carboxylate. L-Proline + Quinone <=> (S)-1-Pyrroline-5-carboxylate + Hydroquinone (R01253, EC 1.5.5.2). Catalysed by RHH-type transcriptional regulator, proline utilization regulon repressor / proline dehydrogenase / delta 1-pyrroline-5-carboxylate dehydrogenase: putA (ACEPA4_01780).
* ATP + Glycerol <=> ADP + sn-Glycerol 3-phosphate (R00847, EC 2.7.1.30). Catalysed by glycerol kinase: glpK (ACEPA4_17515).
* Phosphatidate <=> CDP-diacylglycerol. CDP-diacylglycerol + H2O <=> CMP + Phosphatidate (R01797, EC 3.6.1.26). Catalysed by CDP-diacylglycerol pyrophosphatase: ACEPA4_11905.
* Phosphatidylserine <=> Phosphatidylethanolamine. Phosphatidylserine <=> Phosphatidylethanolamine + CO2 (R02055, EC 4.1.1.65). Catalysed by phosphatidylserine decarboxylase: asd (ACEPA4_14180).
* Phosphatidylcholine <=> 1,2-Diacyl-sn-glycerol. Phosphatidylcholine + H2O <=> 1,2-Diacyl-sn-glycerol + Choline phosphate (R01312, EC 3.1.4.3). Catalysed by phospholipase C: ACEPA4_07730.
* 1,2-Diacyl-sn-glycerol <=> Phosphatidate. ATP + 1,2-Diacyl-sn-glycerol <=> ADP + Phosphatidate (R02240, EC 2.7.1.107). Catalysed by diacylglycerol kinase (ATP): ACEPA4_03475.
* Phosphatidylethanolamine <=> 1,2-Diacyl-sn-glycerol. Phosphatidylethanolamine + H2O <=> 1,2-Diacyl-sn-glycerol + Ethanolamine phosphate (R02052, EC 3.1.4.3). Catalysed by phospholipase C: ACEPA4_07730.
* ADP <=> ATP. ATP + NDP <=> ADP + Nucleoside triphosphate (R00331, EC 2.7.4.6). Catalysed by nucleoside-diphosphate kinase: ndk (ACEPA4_08515).
* N-Acetyl-L-glutamate 5-semialdehyde <=> N-Acetyl-L-glutamate 5-phosphate. N-Acetyl-L-glutamate 5-semialdehyde + Orthophosphate + NADP+ <=> N-Acetyl-L-glutamate 5-phosphate + NADPH + H+ (R03443, EC 1.2.1.38). Catalysed by N-acetyl-gamma-glutamyl-phosphate reductase: argC (ACEPA4_13470).
* S-Adenosylmethioninamine + Putrescine <=> Spermidine. S-Adenosylmethioninamine + Putrescine <=> 5'-Methylthioadenosine + Spermidine (R01920, EC 2.5.1.16). Catalysed by spermidine synthase: speE (ACEPA4_18610).
* sn-Glycerol 3-phosphate <=> Glycerone phosphate. sn-Glycerol 3-phosphate + FAD <=> Glycerone phosphate + FADH2 (R00848, EC 1.1.5.3). Catalysed by glycerol-3-phosphate dehydrogenase: glpD (ACEPA4_17510).
* sn-Glycerol 3-phosphate <=> 1-Acyl-sn-glycerol 3-phosphate. sn-Glycerol 3-phosphate + Acyl-CoA <=> 1-Acyl-sn-glycerol 3-phosphate + CoA (R00851, EC 2.3.1.15). Catalysed by glycerol-3-phosphate O-acyltransferase: plsB (ACEPA4_00265).
* D-Ribulose 5-phosphate <=> D-Xylulose 5-phosphate (R01529, EC 5.1.3.1). Catalysed by ribulose-phosphate 3-epimerase: rpe (ACEPA4_18400).
* 2-Polyprenyl-6-methoxyphenol <=> 2-Polyprenyl-6-methoxy-1,4-benzoquinone. 2-Polyprenyl-6-methoxyphenol + Oxygen <=> 2-Polyprenyl-6-methoxy-1,4-benzoquinone + H2O (R08773, EC 1.14.13.-). Catalysed by 2-octaprenyl-6-methoxyphenol hydroxylase: ubiH.
* 2-Polyprenyl-6-methoxy-1,4-benzoquinone <=> 2-Polyprenyl-3-methyl-6-methoxy-1,4-benzoquinone. 2-Polyprenyl-6-methoxy-1,4-benzoquinone + S-Adenosyl-L-methionine <=> 2-Polyprenyl-3-methyl-6-methoxy-1,4-benzoquinone + S-Adenosyl-L-homocysteine (R08774). Catalysed by demethylmenaquinone methyltransferase / 2-methoxy-6-polyprenyl-1,4-benzoquinol methylase: ubiE.
* D-Glyceraldehyde 3-phosphate <=> Glycerone phosphate (R01015, EC 5.3.1.1). Catalysed by triosephosphate isomerase (TIM): tpiA (ACEPA4_14055).
* D-Glyceraldehyde 3-phosphate <=> 3-Phospho-D-glyceroyl phosphate. D-Glyceraldehyde 3-phosphate + Orthophosphate + NAD+ <=> 3-Phospho-D-glyceroyl phosphate + NADH + H+ (R01061, EC 1.2.1.12). Catalysed by glyceraldehyde 3-phosphate dehydrogenase (phosphorylating): gap (ACEPA4_16020).
* D-Glyceraldehyde 3-phosphate + D-Fructose 6-phosphate <=> D-Erythrose 4-phosphate + D-Xylulose 5-phosphate. D-Fructose 6-phosphate + D-Glyceraldehyde 3-phosphate <=> D-Erythrose 4-phosphate + D-Xylulose 5-phosphate (R01067, EC 2.2.1.1). Catalysed by transketolase: tkt (ACEPA4_16065).
* D-Glyceraldehyde 3-phosphate + Sedoheptulose 7-phosphate <=> D-Xylulose 5-phosphate + D-Ribose 5-phosphate. Sedoheptulose 7-phosphate + D-Glyceraldehyde 3-phosphate <=> D-Ribose 5-phosphate + D-Xylulose 5-phosphate (R01641, EC 2.2.1.1). Catalysed by transketolase: tkt.
* D-Ribose 5-phosphate <=> D-Ribulose 5-phosphate (R01056, EC 5.3.1.6). Catalysed by ribose 5-phosphate isomerase A: rpiA (ACEPA4_16340).
* 2-Oxoadipate <=> Glutaryl-CoA. 2-Oxoadipate + CoA + NAD+ <=> Glutaryl-CoA + CO2 + NADH + H+ (R01933, EC 1.2.1.-). Catalysed by dihydrolipoyl dehydrogenase: lpdA; 2-oxoglutarate dehydrogenase E2 component (dihydrolipoamide succinyltransferase): sucB.
* Glutaryl-CoA <=> Crotonoyl-CoA. Glutaryl-CoA + Electron-transferring flavoprotein <=> Crotonoyl-CoA + Reduced electron-transferring flavoprotein + CO2 (R02488, EC 1.3.8.6). Catalysed by glutaryl-CoA dehydrogenase: ACEPA4_00725.
* Indole <=> L-Tryptophan. L-Serine + Indole <=> L-Tryptophan + H2O (R00674, EC 4.2.1.20). Catalysed by tryptophan synthase alpha chain: trpA.
* S-Adenosyl-L-methionine <=> S-Adenosylmethioninamine. S-Adenosyl-L-methionine + H+ <=> S-Adenosylmethioninamine + CO2 (R00178, EC 4.1.1.50). Catalysed by S-adenosylmethionine decarboxylase: speD (ACEPA4_18345).
* L-Arginine <=> Urea + L-Ornithine. L-Arginine + H2O <=> L-Ornithine + Urea (R00551, EC 3.5.3.1). Catalysed by arginase: rocF (ACEPA4_01365).
* L-Arginine <=> Agmatine. L-Arginine <=> Agmatine + CO2 (R00566, EC 4.1.1.19). Catalysed by arginine decarboxylase: ACEPA4_12080; arginine decarboxylase: speA (ACEPA4_18605).
* (S)-Malate <=> Oxaloacetate. (S)-Malate + Quinone <=> Oxaloacetate + Hydroquinone (R00361, EC 1.1.5.4). Catalysed by malate dehydrogenase (quinone): mqo (ACEPA4_05570).
* (S)-Malate <=> Fumarate. (S)-Malate <=> Fumarate + H2O (R01082, EC 4.2.1.2). Catalysed by fumarate hydratase, class I: ACEPA4_13120.
* D-Glucose 1-phosphate <=> alpha-D-Glucose 6-phosphate (R00959, EC 5.4.2.2). Catalysed by phosphomannomutase / phosphoglucomutase: ACEPA4_01610.
* alpha-D-Glucose 6-phosphate <=> beta-D-Glucose 6-phosphate (R02739, EC 5.1.3.15, 5.3.1.9). Catalysed by glucose-6-phosphate 1-epimerase: ACEPA4_19890; glucose-6-phosphate isomerase: pgi (ACEPA4_07870).
* beta-D-Glucose 6-phosphate <=> D-Glucono-1,5-lactone 6-phosphate. beta-D-Glucose 6-phosphate + NADP+ <=> D-Glucono-1,5-lactone 6-phosphate + NADPH + H+ (R02736, EC 1.1.1.363, 1.1.1.49). Catalysed by glucose-6-phosphate 1-dehydrogenase: zwf (ACEPA4_07920).
* D-Glucono-1,5-lactone 6-phosphate <=> 6-Phospho-D-gluconate. D-Glucono-1,5-lactone 6-phosphate + H2O <=> 6-Phospho-D-gluconate (R02035, EC 3.1.1.31). Catalysed by 6-phosphogluconolactonase: pgl (ACEPA4_07910).
* 6-Phospho-D-gluconate <=> D-Ribulose 5-phosphate. 6-Phospho-D-gluconate + NADP+ <=> D-Ribulose 5-phosphate + CO2 + NADPH + H+ (R01528, EC 1.1.1.44). Catalysed by 6-phosphogluconate dehydrogenase: gnd (ACEPA4_17090).
* 6-Phospho-D-gluconate <=> D-Ribulose 5-phosphate. 6-Phospho-D-gluconate + NAD+ <=> D-Ribulose 5-phosphate + CO2 + NADH + H+ (R10221, EC 1.1.1.343). Catalysed by 6-phosphogluconate dehydrogenase: gnd.
* beta-D-Glucose 6-phosphate <=> D-Glucono-1,5-lactone 6-phosphate. beta-D-Glucose 6-phosphate + NAD+ <=> D-Glucono-1,5-lactone 6-phosphate + NADH + H+ (R10907, EC 1.1.1.363). Catalysed by glucose-6-phosphate 1-dehydrogenase: zwf.
* alpha-D-Glucose 6-phosphate <=> beta-D-Fructose 6-phosphate (R02740, EC 5.3.1.9). Catalysed by glucose-6-phosphate isomerase: pgi.
* alpha-D-Glucose 6-phosphate <=> D-Fructose 6-phosphate (R13199, EC 5.3.1.9). Catalysed by glucose-6-phosphate isomerase: pgi.
* D-Glucose 1-phosphate <=> D-Glucose 6-phosphate (R08639, EC 5.4.2.2). Catalysed by phosphomannomutase / phosphoglucomutase: ACEPA4_01610.
* D-Glucose 6-phosphate <=> D-Fructose 6-phosphate (R00771, EC 5.3.1.9). Catalysed by glucose-6-phosphate isomerase: pgi.
* Succinate <=> Succinyl-CoA. ATP + Succinate + CoA <=> ADP + Orthophosphate + Succinyl-CoA (R00405, EC 6.2.1.5). Catalysed by succinyl-CoA synthetase alpha subunit: sucD (ACEPA4_15715); succinyl-CoA synthetase beta subunit: sucC (ACEPA4_15720).
* Succinate <=> Fumarate. Quinone + Succinate <=> Hydroquinone + Fumarate (R02164, EC 1.3.5.1). Catalysed by succinate dehydrogenase flavoprotein subunit: sdhA (ACEPA4_07950); succinate dehydrogenase cytochrome b subunit: sdhC (ACEPA4_07940); succinate dehydrogenase membrane anchor subunit: sdhD (ACEPA4_07945).
* Penicillin <=> 6-Aminopenicillanate. Penicillin + H2O <=> Carboxylate + 6-Aminopenicillanate (R02170, EC 3.5.1.11). Catalysed by penicillin G amidase: ACEPA4_06700.
* Penicillin <=> Penicilloic acid. Penicillin + H2O <=> Penicilloic acid (R06363, EC 3.5.2.6). Catalysed by beta-lactamase class A: blaL2 (ACEPA4_15565).
* Fe-coproporphyrin III <=> Coproporphyrin III. Fe-coproporphyrin III + 2 H+ <=> Coproporphyrin III + Fe2+ (R11329, EC 4.99.1.9). Catalysed by protoporphyrin/coproporphyrin ferrochelatase: hemH.
* Aminofructose 6-phosphate <=> Iminoerythrose 4-phosphate. Aminofructose 6-phosphate + D-Ribose 5-phosphate <=> Iminoerythrose 4-phosphate + Sedoheptulose 7-phosphate (R06590, EC 2.2.1.1). Catalysed by transketolase: tkt.
* IMP <=> 1-(5'-Phosphoribosyl)-5-formamido-4-imidazolecarboxamide. IMP + H2O <=> 1-(5'-Phosphoribosyl)-5-formamido-4-imidazolecarboxamide (R01127, EC 3.5.4.10). Catalysed by phosphoribosylaminoimidazolecarboxamide formyltransferase / IMP cyclohydrolase: purH (ACEPA4_18090).
* IMP <=> Xanthosine 5'-phosphate. IMP + NAD+ + H2O <=> Xanthosine 5'-phosphate + NADH + H+ (R01130, EC 1.1.1.205). Catalysed by IMP dehydrogenase: guaB (ACEPA4_08565).
* Xanthosine 5'-phosphate <=> Xanthosine. Xanthosine 5'-phosphate + H2O <=> Xanthosine + Orthophosphate (R02719, EC 3.1.3.5). Catalysed by 5'/3'-nucleotidase: surE (ACEPA4_07580).
* L-Asparagine <=> L-Aspartate. ATP + L-Aspartate + L-Glutamine + H2O <=> AMP + Diphosphate + L-Asparagine + L-Glutamate (R00578, EC 6.3.5.4). Catalysed by asparagine synthase (glutamine-hydrolysing): asnB (ACEPA4_02590), asnB (ACEPA4_06690), asnB (ACEPA4_13040).
* Ethanol <=> Acetaldehyde. Ethanol + NADP+ <=> Acetaldehyde + NADPH + H+ (R00746, EC 1.1.1.2). Catalysed by alcohol dehydrogenase (NADP+): ACEPA4_16865.
* Ethanol <=> Acetaldehyde. Ethanol + NAD+ <=> Acetaldehyde + NADH + H+ (R00754, EC 1.1.1.1). Catalysed by alcohol dehydrogenase, propanol-preferring: adhP (ACEPA4_00125).
* 5-Phosphoribosylamine <=> 5-Phospho-alpha-D-ribose 1-diphosphate. 5-Phosphoribosylamine + Diphosphate + L-Glutamate <=> L-Glutamine + 5-Phospho-alpha-D-ribose 1-diphosphate + H2O (R01072, EC 2.4.2.14). Catalysed by amidophosphoribosyltransferase: purF (ACEPA4_04255).
* L-Leucine <=> 4-Methyl-2-oxopentanoate. L-Leucine + 2-Oxoglutarate <=> 4-Methyl-2-oxopentanoate + L-Glutamate (R01090, EC 2.6.1.42). Catalysed by branched-chain amino acid aminotransferase: ACEPA4_03750.
* Butanoyl-CoA <=> Crotonoyl-CoA. Butanoyl-CoA + NAD+ <=> Crotonoyl-CoA + NADH + H+ (R01171, EC 1.3.1.44). Catalysed by enoyl-[acyl-carrier protein] reductase / trans-2-enoyl-CoA reductase (NAD+): fabV (ACEPA4_08335).
* Prunasin <=> Mandelonitrile. Prunasin + H2O <=> Mandelonitrile + D-Glucose (R02558, EC 3.2.1.21). Catalysed by beta-glucosidase: ACEPA4_01895, ACEPA4_10435.
* Tropine <=> Tropinone. Tropine + NADP+ <=> Tropinone + NADPH + H+ (R02832, EC 1.1.1.206). Catalysed by tropinone reductase I: ACEPA4_17810.
* Prunasin <=> Amygdalin. Prunasin + D-Glucose <=> Amygdalin + H2O (R02985, EC 3.2.1.21). Catalysed by beta-glucosidase: ACEPA4_01895, ACEPA4_10435.
* (S)-3-Hydroxybutanoyl-CoA <=> Crotonoyl-CoA. (S)-3-Hydroxybutanoyl-CoA <=> Crotonoyl-CoA + H2O (R03026, EC 4.2.1.150). Catalysed by short-chain-enoyl-CoA hydratase: ACEPA4_06880.
* Links (S)-2-Methylbutanoyl-CoA and CoA. (S)-2-Methylbutanoyl-CoA + Enzyme N6-(dihydrolipoyl)lysine <=> CoA + [Dihydrolipoyllysine-residue (2-methylpropanoyl)transferase] S-(2-methylbutanoyl)dihydrolipoyllysine (R03174, EC 2.3.1.168). Catalysed by 2-oxoisovalerate dehydrogenase E2 component (dihydrolipoyl transacylase): ACEPA4_18515.
* 5-Phosphoribosylamine <=> 5'-Phosphoribosylglycinamide. ATP + 5-Phosphoribosylamine + Glycine <=> ADP + Orthophosphate + 5'-Phosphoribosylglycinamide (R04144, EC 6.3.4.13). Catalysed by phosphoribosylamine---glycine ligase: purD (ACEPA4_18095).
* 5'-Phosphoribosylglycinamide <=> 5'-Phosphoribosyl-N-formylglycinamide. 10-Formyltetrahydrofolate + 5'-Phosphoribosylglycinamide <=> Tetrahydrofolate + 5'-Phosphoribosyl-N-formylglycinamide (R04325, EC 2.1.2.2). Catalysed by phosphoribosylglycinamide formyltransferase 1: purN (ACEPA4_05030).
* 5'-Phosphoribosyl-N-formylglycinamide <=> 2-(Formamido)-N1-(5'-phosphoribosyl)acetamidine. ATP + 5'-Phosphoribosyl-N-formylglycinamide + L-Glutamine + H2O <=> ADP + Orthophosphate + 2-(Formamido)-N1-(5'-phosphoribosyl)acetamidine + L-Glutamate (R04463, EC 6.3.5.3). Catalysed by phosphoribosylformylglycinamidine synthase: purL (ACEPA4_02930).
* 2-(Formamido)-N1-(5'-phosphoribosyl)acetamidine <=> Aminoimidazole ribotide. ATP + 2-(Formamido)-N1-(5'-phosphoribosyl)acetamidine <=> ADP + Orthophosphate + Aminoimidazole ribotide (R04208, EC 6.3.3.1). Catalysed by phosphoribosylformylglycinamidine cyclo-ligase: purM (ACEPA4_05050).
* Aminoimidazole ribotide <=> 5-Carboxyamino-1-(5-phospho-D-ribosyl)imidazole. ATP + Aminoimidazole ribotide + HCO3- <=> ADP + Orthophosphate + 5-Carboxyamino-1-(5-phospho-D-ribosyl)imidazole (R07404, EC 6.3.4.18). Catalysed by 5-(carboxyamino)imidazole ribonucleotide synthase: ACEPA4_07150.
* 5-Carboxyamino-1-(5-phospho-D-ribosyl)imidazole <=> 1-(5-Phospho-D-ribosyl)-5-amino-4-imidazolecarboxylate (R07405, EC 5.4.99.18). Catalysed by 5-(carboxyamino)imidazole ribonucleotide mutase: purE (ACEPA4_07145).
* 1-(5'-Phosphoribosyl)-5-amino-4-(N-succinocarboxamide)-imidazole <=> 1-(5'-Phosphoribosyl)-5-amino-4-imidazolecarboxamide. 1-(5'-Phosphoribosyl)-5-amino-4-(N-succinocarboxamide)-imidazole <=> Fumarate + 1-(5'-Phosphoribosyl)-5-amino-4-imidazolecarboxamide (R04559, EC 4.3.2.2). Catalysed by adenylosuccinate lyase: purB (ACEPA4_12995).
* 1-(5'-Phosphoribosyl)-5-amino-4-imidazolecarboxamide <=> 1-(5'-Phosphoribosyl)-5-formamido-4-imidazolecarboxamide. 10-Formyltetrahydrofolate + 1-(5'-Phosphoribosyl)-5-amino-4-imidazolecarboxamide <=> Tetrahydrofolate + 1-(5'-Phosphoribosyl)-5-formamido-4-imidazolecarboxamide (R04560, EC 2.1.2.3). Catalysed by phosphoribosylaminoimidazolecarboxamide formyltransferase / IMP cyclohydrolase: purH.
* 2-Octaprenyl-6-methoxy-1,4-benzoquinone <=> 2-Octaprenyl-3-methyl-6-methoxy-1,4-benzoquinone. 2-Octaprenyl-6-methoxy-1,4-benzoquinone + S-Adenosyl-L-methionine <=> 2-Octaprenyl-3-methyl-6-methoxy-1,4-benzoquinone + S-Adenosyl-L-homocysteine (R04990). Catalysed by demethylmenaquinone methyltransferase / 2-methoxy-6-polyprenyl-1,4-benzoquinol methylase: ubiE.
* 2-Octaprenyl-3-methyl-5-hydroxy-6-methoxy-1,4-benzoquinone <=> Ubiquinone-8. 2-Octaprenyl-3-methyl-5-hydroxy-6-methoxy-1,4-benzoquinone + S-Adenosyl-L-methionine <=> Ubiquinone-8 + S-Adenosyl-L-homocysteine (R05614, EC 2.1.1.64). Catalysed by 2-polyprenyl-6-hydroxyphenyl methylase / 3-demethylubiquinone-9 3-methyltransferase: ubiG.
* UDP-glucose <=> D-Glucose 1-phosphate. UTP + D-Glucose 1-phosphate <=> Diphosphate + UDP-glucose (R00289, EC 2.7.7.9). Catalysed by UTP--glucose-1-phosphate uridylyltransferase: galU (ACEPA4_08495).
* Sucrose <=> D-Fructose. Sucrose + H2O <=> D-Fructose + D-Glucose (R00801, EC 3.2.1.20). Catalysed by alpha-glucosidase: ACEPA4_05290, ACEPA4_18955.
* alpha,alpha'-Trehalose 6-phosphate <=> alpha,alpha-Trehalose. alpha,alpha'-Trehalose 6-phosphate + H2O <=> alpha,alpha-Trehalose + Orthophosphate (R02778, EC 3.1.3.12). Catalysed by trehalose 6-phosphate phosphatase: otsB (ACEPA4_15665).
* (S)-3-Methyl-2-oxopentanoic acid + Enzyme N6-(lipoyl)lysine <=> [Dihydrolipoyllysine-residue (2-methylpropanoyl)transferase] S-(2-methylbutanoyl)dihydrolipoyllysine + CO2 (R04225, EC 1.2.4.4). Catalysed by 2-oxoisovalerate dehydrogenase E1 component subunit alpha: pdhA (ACEPA4_18500).
* Enzyme N6-(dihydrolipoyl)lysine + NAD+ <=> Enzyme N6-(lipoyl)lysine + NADH + H+ (R07618, EC 1.8.1.4). Catalysed by dihydrolipoyl dehydrogenase: lpdA.

Modules complete in this genome
* Valine/isoleucine biosynthesis, pyruvate => valine / 2-oxobutanoate => isoleucine (M00019)
* Shikimate pathway, phosphoenolpyruvate + erythrose-4P => chorismate (M00022)
* Tryptophan biosynthesis, chorismate => tryptophan (M00023)
* Phenylalanine biosynthesis, chorismate => phenylpyruvate => phenylalanine (M00024)
* Riboflavin biosynthesis, plants and bacteria, GTP => riboflavin/FMN/FAD (M00125)
* Histidine biosynthesis, PRPP => histidine (M00026)
* Glyoxylate cycle (M00012)
* Pantothenate biosynthesis, valine/L-aspartate => pantothenate (M00119)
* Heme biosynthesis, plants and bacteria, glutamate => heme (M00121)
* Leucine biosynthesis, 2-oxoisovalerate => 2-oxoisocaproate (M00432)
* dTDP-L-Rha biosynthesis, Glc-1P => dTDP-L-Rha (M00793)
